purine deoxyribonucleosides salvage in an organism or community that the file does not name
Subsystem of bin_133 (David-Lee86/min-com-choc), a genome-scale metabolic model of an organism or community that the file does not name. It holds 6 reactions and 2 genes.

reaction | equation | compartment | EC | gene rule | PMID
DEOXYADENOSINE-KINASE-RXN: deoxynucleoside kinase | 2'-deoxyadenosine + ATP -> H+ + dAMP + ADP | cytosol | - | bin_133_contig12_6550_7140_- | -
DEOXYADENYLATE-KINASE-RXN: ATP:AMP phosphotransferase | ATP + dAMP -> ADP + dADP | cytosol | - | - | -
DADPKIN-RXN: ATP:nucleoside-diphosphate phosphatransferase | ATP + dADP -> ADP + dATP | cytosol | - | bin_133_contig13_286996_287487_+ | -
DEOXYGUANOSINE-KINASE-RXN: deoxynucleoside kinase | 2'-deoxyguanosine + ATP -> H+ + dGMP + ADP | cytosol | - | bin_133_contig12_6550_7140_- | -
GMKALT-RXN: ATP:(d)GMP phosphotransferase | ATP + dGMP <-> ADP + dGDP | cytosol | - | - | -
DGDPKIN-RXN: ATP:nucleoside-diphosphate phosphatransferase | ATP + dGDP -> ADP + dGTP | cytosol | - | bin_133_contig13_286996_287487_+ | -